EMBL GEMs Parascardovia denticolens DSM 10105 JCM 12538: Methylglyoxal Metabolism
Organism: Parascardovia denticolens DSM 10105 JCM 12538
4 reactions and 5 genes.
The model file names no subsystems; reactions are grouped by the subsystem or pathway that their identifiers have in BiGG, VMH, KEGG or MetaCyc, so a group may be only a fragment of its pathway.

1. Methylglyoxal synthase (MGSA), EC 4.2.3.3
   Dihydroxyacetone phosphate → Methylglyoxal + Phosphate  (cytosol)
   Genes: WP_036737397.1 (can also be spontaneous)

2. Aldose reductase (methylglyoxal) (ALR2), EC 1.1.1.-
   H+ + Methylglyoxal + NADPH → Acetol + NADP+  (cytosol)
   Genes: WP_006288808.1 or WP_036737602.1

3. D-Lactaldehyde:NAD+ 1-oxidoreductase (LALDO2x), EC 1.1.1.79
   H+ + Methylglyoxal + NADH → D-Lactaldehyde + NAD+  (cytosol)
   Genes: WP_006289343.1

4. Lacaldehyde reductase (R-propane-1,2-diol forming) (LCARR), EC 1.1.1.77
   H+ + D-Lactaldehyde + NADH ⇌ (R)-Propane-1,2-diol + NAD+  (cytosol)
   Genes: WP_006289828.1